1768.0 (lanl/friendlyNets): D-Glutamine and D-glutamate metabolism
Organism: Mycobacterium kansasii
3 reactions and 3 genes.
The model file names no subsystems; reactions are grouped by the subsystem or pathway that their identifiers have in BiGG, VMH, KEGG or MetaCyc, so a group may be only a fragment of its pathway.

- UDP-MurNAc + ATP + L-Alanine → UDP-N-acetylmuramoyl-L-alanine + ADP + Phosphate + H+ in the cytosol. UDP-N-acetylmuramate:L-alanine ligase (ADP-forming) (EC 6.3.2.8), encoded by WP_023364818.1.
- D-Glutamate + ATP + UDP-N-acetylmuramoyl-L-alanine → ADP + Phosphate + H+ + UDP-N-acetylmuramoyl-L-alanyl-D-glutamate in the cytosol. UDP-N-acetylmuramoyl-L-alanine:D-glutamate ligase(ADP-forming) (EC 6.3.2.9), encoded by WP_036445161.1.
- L-Glutamate ⇌ D-Glutamate in the cytosol. glutamate racemase (EC 5.1.1.3), encoded by WP_023366180.1.

Genes: WP_023364818.1, WP_036445161.1, WP_023366180.1